Threonine and Lysine Metabolism in an organism or community that the file does not name
Subsystem of target_model_Cluster24_nrps (kaist-sbml/gem), a genome-scale metabolic model of an organism or community that the file does not name. It holds 18 reactions and 58 genes.

1. 2-Oxoadipate:lipoamde 2-oxidoreductase(decarboxylating and acceptor-succinylating) (2OXOADOX)
   NAD+ + 2-Oxoadipate + CoA → CO2 + NADH + Glutaryl-CoA  (cytoplasm)
   Genes: (SVEN_RS17720 and SVEN_RS09060 and SVEN_RS24635) or (SVEN_RS34225 and SVEN_RS34090 and SVEN_RS18435 and SVEN_RS09060) or SVEN_RS22785 or SVEN_RS00720 or SVEN_RS09055 or SVEN_RS18435

2. glutaryl-CoA dehydrogenase (citosol) (GLUTCOADHc), EC 1.3.8.6, 1.3.99.7
   FAD + Glutaryl-CoA + H+ → CO2 + Crotonoyl-CoA + FADH2  (cytoplasm)
   Genes: SVEN_RS01600 or SVEN_RS06385 or SVEN_RS12600 or SVEN_RS29565 or SVEN_RS03955 or SVEN_RS31240 or SVEN_RS29605 or SVEN_RS12640 or SVEN_RS04970 or SVEN_RS27655 or SVEN_RS32075

3. 3-hydroxyacyl-CoA dehydratase (3-hydroxybutanoyl-CoA) (ECOAH1), EC 4.2.1.150, 4.2.1.17, 4.2.1.55
   (S)-3-Hydroxybutanoyl-CoA ⇌ H2O + Crotonoyl-CoA  (cytoplasm)
   Genes: SVEN_RS05795 or SVEN_RS24990 or SVEN_RS17830 or SVEN_RS31270 or SVEN_RS28905 or SVEN_RS31775

4. aspartate kinase (ASPK), EC 2.7.2.4
   L-Aspartate + ATP ⇌ 4-Phospho-L-aspartate + ADP  (cytoplasm)
   Genes: SVEN_RS16675

5. aspartate-semialdehyde dehydrogenase (ASAD), EC 1.2.1.11
   L-Aspartate 4-semialdehyde + NADP+ + Phosphate ⇌ NADPH + 4-Phospho-L-aspartate + H+  (cytoplasm)
   Genes: SVEN_RS11950 or SVEN_RS16670

6. homoserine dehydrogenase (NADPH) (HSDy), EC 1.1.1.3
   NADP+ + L-Homoserine ⇌ L-Aspartate 4-semialdehyde + NADPH + H+  (cytoplasm)
   Genes: SCO0420 or SVEN_RS24840

7. dihydrodipicolinate synthase (DHDPS)
   L-Aspartate 4-semialdehyde + Pyruvate → 2,3-Dihydrodipicolinate + H+ + 2 H2O  (cytoplasm)
   Genes: SVEN_RS32825 or SVEN_RS26765 or SVEN_RS07575

8. dihydrodipicolinate reductase (NADPH) (DHDPRy), EC 1.3.1.26
   2,3-Dihydrodipicolinate + NADPH + H+ → NADP+ + 2,3,4,5-Tetrahydrodipicolinate  (cytoplasm)
   Genes: SVEN_RS26740

9. tetrahydrodipicolinate succinylase (THDPS), EC 2.3.1.117
   2,3,4,5-Tetrahydrodipicolinate + H2O + Succinyl-CoA → N-Succinyl-2-L-amino-6-oxoheptanedioate + CoA  (cytoplasm)
   Genes: SVEN_RS07585

10. succinyldiaminopimelate transaminase (SDPTA), EC 2.6.1.17
   N-Succinyl-LL-2,6-diaminoheptanedioate + 2-Oxoglutarate ⇌ L-Glutamate + N-Succinyl-2-L-amino-6-oxoheptanedioate  (cytoplasm)
   Genes: SVEN_RS27175 or SVEN_RS05725 or SVEN_RS31975 or SVEN_RS34995 or SVEN_RS01080 or SVEN_RS26500 or SVEN_RS30585 or SVEN_RS22390

11. homoserine kinase (HSK), EC 2.7.1.39
   L-Homoserine + ATP → O-Phospho-L-homoserine + H+ + ADP  (cytoplasm)
   Genes: SVEN_RS24850

12. threonine synthase (THRS), EC 4.2.3.1
   O-Phospho-L-homoserine + H2O → Phosphate + L-Threonine  (cytoplasm)
   Genes: SVEN_RS23535 or SVEN_RS24845 or SVEN_RS20070

13. Threonine aldolase (THRAi)
   L-Threonine → Glycine + Acetaldehyde  (cytoplasm)
   Genes: SVEN_RS03510 or SVEN_RS24890 or SVEN_RS22395 or SVEN_RS25515

14. succinyl-diaminopimelate desuccinylase (SDPDS), EC 3.5.1.18
   N-Succinyl-LL-2,6-diaminoheptanedioate + H2O → Succinate + LL-2,6-Diaminoheptanedioate  (cytoplasm)
   Genes: SVEN_RS23760

15. diaminopimelate epimerase (DAPE), EC 5.1.1.7
   LL-2,6-Diaminoheptanedioate ⇌ meso-2,6-Diaminoheptanedioate  (cytoplasm)
   Genes: SVEN_RS27145

16. diaminopimelate decarboxylase (DAPDC), EC 4.1.1.20
   H+ + meso-2,6-Diaminoheptanedioate → L-Lysine + CO2  (cytoplasm)
   Genes: SVEN_RS31015 or SVEN_RS01660 or SVEN_RS24835

17. lysine decarboxylase (LYSDC), EC 4.1.1.18
   L-Lysine + H+ → 1,5-Diaminopentane + CO2  (cytoplasm)
   Genes: SVEN_RS03135

18. L-allo-Threonine Aldolase (THRA2i)
   L-Allo-threonine → Glycine + Acetaldehyde  (cytoplasm)
   Genes: SVEN_RS03510 or SVEN_RS24890 or SVEN_RS22395 or SVEN_RS25515

Genes: SVEN_RS17720, SVEN_RS09060, SVEN_RS24635, SVEN_RS34225, SVEN_RS34090, SVEN_RS18435, SVEN_RS22785, SVEN_RS00720, SVEN_RS09055, SVEN_RS11950, SVEN_RS16670, SVEN_RS16675, SVEN_RS31015, SVEN_RS01660, SVEN_RS24835, SVEN_RS27145, SVEN_RS26740, SVEN_RS32825, SVEN_RS26765, SVEN_RS07575, SVEN_RS05795, SVEN_RS24990, SVEN_RS17830, SVEN_RS31270, SVEN_RS28905, SVEN_RS31775, SVEN_RS01600, SVEN_RS06385, SVEN_RS12600, SVEN_RS29565, SVEN_RS03955, SVEN_RS31240, SVEN_RS29605, SVEN_RS12640, SVEN_RS04970, SVEN_RS27655, SVEN_RS32075, SCO0420, SVEN_RS24840, SVEN_RS24850, SVEN_RS03135, SVEN_RS23760, SVEN_RS27175, SVEN_RS05725, SVEN_RS31975, SVEN_RS34995, SVEN_RS01080, SVEN_RS26500, SVEN_RS30585, SVEN_RS22390, SVEN_RS07585, SVEN_RS03510, SVEN_RS24890, SVEN_RS22395, SVEN_RS25515, SVEN_RS23535, SVEN_RS24845, SVEN_RS20070